Organism: Rattus norvegicus
Category: Metabolic

## Description
A triglyceride (TG, triacylglycerol, TAG, or triacylglyceride) is an ester derived from glycerol and three fatty acids. Triglycerides are the main constituents of body fat in humans and other animals, as well as vegetable fat. They are also present in the blood to enable the bidirectional transference of adipose fat and blood glucose from the liver, and are a major component of human skin oils (Wikipedia). De novo biosynthesis of triglycerides is also known as the phosphatidic acid pathway, and it is mainly associated with the liver and adipose tissue. All membrane-localized enzymes are coloured dark green in the image. First, dihydroxyacetone phosphate (or glycerone phosphate) from glycolysis is used by the cytosolic enzyme glycerol-3-phosphate dehydrogenase [NAD(+)] to synthesize sn-glycerol 3-phosphate. Second, the mitochondrial outer membrane enzyme glycerol-3-phosphate acyltransferase esterifies an acyl-group to the sn-1 position of sn-glycerol 3-phosphate to form 1-acyl-sn-glycerol 3-phosphate (lysophosphatidic acid or LPA). The next three steps are localized to the endoplasmic reticulum membrane. The enzyme 1-acyl-sn-glycerol-3-phosphate acyltransferase converts LPA into phosphatidic acid (1,2-diacyl-sn-glycerol 3-phosphate) by esterifying an acyl-group to the sn-2 position of the glycerol backbone. Next, magnesium-dependent phosphatidate phosphatase catalyzes the conversion of phosphatidic acid into diacylglycerol. Last, the enzyme diacylglycerol O-acyltransferase synthesizes triacylglycerol from diacylglycerol and a fatty acyl-CoA.

## Steps
1. NADH + Dihydroxyacetone phosphate + Hydrogen Ion => NAD + Glycerol 3-phosphate; catalyst: Glycerol-3-phosphate dehydrogenase [NAD(+)], cytoplasmic (Gpd1l)
2. Palmityl-CoA + Glycerol 3-phosphate => Coenzyme A + LPA(16:0/0:0); catalyst: Glycerol-3-phosphate acyltransferase 2, mitochondrial (Gpat2)
3. Transport: LPA(16:0/0:0) [Mitochondrial Outer Membrane] => LPA(16:0/0:0) [Endoplasmic Reticulum Membrane]
4. LPA(16:0/0:0) + Palmitoleyl-CoA => Coenzyme A + PA(16:0/16:1(9Z)); catalyst: 1-acylglycerol-3-phosphate O-acyltransferase 1
5. Water + PA(16:0/16:1(9Z)) => DG(16:0/16:1(9Z)/0:0) + Phosphate; catalyst: Lipin 2
6. DG(16:0/16:1(9Z)/0:0) + Stearidonoyl-CoA => Coenzyme A + TG(16:0/16:1(9Z)/18:4(6Z,9Z,12Z,15Z)); catalyst: Diacylglycerol O-acyltransferase (Dgat1)

## Linked pathways
Glycolysis via Dihydroxyacetone phosphate

## Proteins
Glycerol-3-phosphate dehydrogenase [NAD(+)] (Gpd1l, D3ZAP9); Glycerol-3-phosphate acyltransferase 2, mitochondrial (Gpat2, D3ZI76); 1-acylglycerol-3-phosphate O-acyltransferase 1; Lipin 2; Diacylglycerol O-acyltransferase 1 (Dgat1, Q9ERM3)

## Metabolites
Coenzyme A; DG(16:0/16:1(9Z)/0:0); Dihydroxyacetone phosphate; Glycerol 3-phosphate; Hydrogen Ion; LPA(16:0/0:0); NAD; NADH; PA(16:0/16:1(9Z)); Palmitoleyl-CoA; Palmityl-CoA; Phosphate; Stearidonoyl-CoA; TG(16:0/16:1(9Z)/18:4(6Z,9Z,12Z,15Z)); Water

Pathway: De Novo Triacylglycerol Biosynthesis TG(16:0/16:1(9Z)/18:4(6Z,9Z,12Z,15Z)) (SMP0089167, PW090187)